One subsystem of 2702.489 (emmamglass/bacterialvaginosis_interactions), a genome-scale metabolic model of Gardnerella vaginalis: 6 reactions and 5 genes.
The model file names no subsystems; reactions are grouped by the subsystem or pathway that their identifiers have in BiGG, VMH, KEGG or MetaCyc, so a group may be only a fragment of its pathway.
Identifiers like gvg:HMPREF0421_20441 are KEGG genes, often of other species, which seem to stand in for this genome's matching genes.

- 6-Methylmercaptopurine + PRPP <=> 6-Methylthioinosine-5'-monophosphate + PPi + H+ in the cytosol. 6-Methylthiopurine 5'-Monophosphate Ribonucleotide:Diphosphate Phospho-D-Ribosyltransferase (EC 2.4.2.8), encoded by gvg:HMPREF0421_20441.
- Mercaptopurine + PRPP <=> 6-Thioinosine 5'-monophosphate + PPi + H+ in the cytosol. 6-Thioinosine 5'-Monophosphate:Diphosphate Phospho-D-Ribosyltransferase (EC 2.4.2.8), encoded by gvg:HMPREF0421_20441.
- H2O + NAD + 6-Thioinosine 5'-monophosphate <=> 6-Thioxanthine 5'-monophosphate + NADH + H+ in the cytosol. 6-thioinosine 5'-monophosphate:NAD+ oxidoreductase (EC 1.1.1.205), encoded by gvh:HMPREF9231_0768 or gvg:HMPREF0421_20943.
- H2O + ATP + L-Glutamine + 6-Thioxanthine 5'-monophosphate <=> 6-Thioguanosine monophosphate + PPi + AMP + L-Glutamate + 3 H+ in the cytosol. 6-Thioxanthine 5'-Monophosphate:L-Glutamine Amido-Ligase (Amp-Forming) (EC 6.3.5.2), encoded by gvh:HMPREF9231_0973.
- Thioguanine + PRPP <=> 6-Thioguanosine monophosphate + PPi + H+ in the cytosol. 6-Thioguanosine Monophosphate:Diphosphate Phospho-D-Ribosyltransferase (EC 2.4.2.8), encoded by gvg:HMPREF0421_20441.
- 5-FU + Ribose 1-phosphate => 5-Fluorouridine + Phosphate in the cytosol. 5-fluorouridine:phosphate alpha-D-ribosyltransferase (EC 2.4.2.3), encoded by psyt:DSAG12_03462.

Genes: gvg:HMPREF0421_20441, gvh:HMPREF9231_0768, gvg:HMPREF0421_20943, gvh:HMPREF9231_0973, psyt:DSAG12_03462

Subsystem: Drug metabolism - other enzymes